One subsystem of 1196176.3 (emmamglass/PATHGENN), a genome-scale metabolic model of Listeria monocytogenes serotype 1/2a str. 88-0478: 4 reactions and 7 genes.
The model file names no subsystems; reactions are grouped by the subsystem or pathway that their identifiers have in BiGG, VMH, KEGG or MetaCyc, so a group may be only a fragment of its pathway.
The model names genes by KEGG entries, such as lmn:LM5578_0966. These are probably homologs, not this organism's own genes.

1. ALAR, EC 5.1.1.1
   L-Alanine <-> D-Alanine  (cytosol)
   Genes: lmn:LM5578_0966 or rrs:RoseRS_2559

2. D-Alanine:poly(ribitol phosphate) ligase (AMP-forming), EC 6.1.1.13
   D-Alanine + (Ribitol phosphate)n + ATP <-> O-D-Alanyl-poly(ribitol phosphate) + PPi + AMP + H+  (cytosol)
   Genes: lmo:lmo0972 or lmt:LMRG_02073

3. ALAALAr, EC 6.3.2.4
   ATP + 2 D-Alanine -> ADP + Phosphate + H+ + Ala-Ala  (cytosol)
   Genes: emt:CPZ25_010890 or lmn:LM5578_0934

4. D-Alanine Aminotransferase, EC 2.6.1.21
   2-Oxoglutarate + D-Alanine <-> Pyruvate + D-Glutamate  (cytosol)
   Genes: lmn:LM5578_1766

Subsystem: D-Alanine metabolism